One subsystem of AGORA 1.03 Listeria monocytogenes FSL R2-561, a genome-scale metabolic model of Listeria monocytogenes FSL R2-561: 4 reactions and 6 genes.

- Dimethylallyl diphosphate + Isopentenyl diphosphate -> Geranyl diphosphate + Diphosphate in the cytosol. Dimethylallyltranstransferase (EC 2.5.1.1), encoded by 393126.8.peg.1440.
- Geranyl diphosphate + Isopentenyl diphosphate -> Farnesyl diphosphate + Diphosphate in the cytosol. Geranyltranstransferase (EC 2.5.1.10), encoded by 393126.8.peg.1440.
- Farnesyl diphosphate + Isopentenyl diphosphate -> 2-trans,6-trans,10-trans-geranylgeranyl diphosphate(3-) + Diphosphate in the cytosol. Farnesyltranstransferase (EC 2.5.1.29), encoded by (393126.8.peg.2017 or 393126.8.peg.2736) or (393126.8.peg.2737 or 393126.8.peg.2015).
- Farnesyl diphosphate + Isopentenyl diphosphate -> Diphosphate + trans,trans,cis-Geranylgeranyl diphosphate in the cytosol. Farnesyltranstransferase (Trans, Trans, Cis-Geranylgeranyl Diphosphate-Generating) (EC 2.5.1.-), encoded by 393126.8.peg.1392.

Subsystem: Cholesterol metabolism